One subsystem of SRR9274718.asm1 (Gibbons-Lab/2021_microbiome_course_data), a genome-scale metabolic model of an organism or community that the file does not name: 97 reactions and 69 genes.
The model file names no subsystems; reactions are grouped by the subsystem or pathway that their identifiers have in BiGG, VMH, KEGG or MetaCyc, so a group may be only a fragment of its pathway.

reaction | equation | compartment | EC | gene rule | PMID
4-amino-4-deoxychorismate synthase | Chorismate + L-Glutamine => 4-amino-4-deoxychorismate + L-Glutamate | cytosol | 2.6.1.85 | k141_44_23 or k141_6_517 or (k141_44_23 and k141_6_517) | -
4-aminobenzoate synthase | 4-amino-4-deoxychorismate => 4-Aminobenzoate + H+ + Pyruvate | cytosol | 4.1.3.38 | k141_44_112 or k141_6_479 or k141_6_517 | -
Dihydropteroate synthase | 4-Aminobenzoate + 6-hydroxymethyl-dihydropterin pyrophosphate => Dihydropteroate + Diphosphate | cytosol | 2.5.1.15 | k141_6_129 | -
Dihydrofolate synthase | ATP + Dihydropteroate + L-Glutamate => ADP + 7,8-Dihydrofolate + H+ + Phosphate | cytosol | 6.3.2.12, 6.3.2.17 | k141_34_124 | -
Dihydrofolate reductase | 7,8-Dihydrofolate + H+ + NADPH <=> NADP+ + 5,6,7,8-Tetrahydrofolate | cytosol | 1.5.1.3 | k141_29_79 or k141_6_129 or k141_6_141 or k141_6_142 | -
1-deoxy-D-xylulose 5-phosphate synthase | Glyceraldehyde 3-phosphate + H+ + Pyruvate => CO2 + 1-deoxy-D-xylulose 5-phosphate | cytosol | 2.2.1.7 | k141_6_17 | -
1-deoxy-D-xylulose reductoisomerase | 1-deoxy-D-xylulose 5-phosphate + H+ + NADPH => 2-C-methyl-D-erythritol 4-phosphate + NADP+ | cytosol | 1.1.1.267 | k141_34_20 | -
2-C-methyl-D-erythritol 4-phosphate cytidylyltransferase | 2-C-methyl-D-erythritol 4-phosphate + CTP + H+ => 4-(cytidine 5'-diphospho)-2-C-methyl-D-erythritol + Diphosphate | cytosol | 2.7.7.60 | k141_6_260 | -
4-(cytidine 5'-diphospho)-2-C-methyl-D-erythritol kinase | 4-(cytidine 5'-diphospho)-2-C-methyl-D-erythritol + ATP => 2-phospho-4-(cytidine 5'-diphospho)-2-C-methyl-D-erythritol + ADP + H+ | cytosol | 2.7.1.148 | k141_6_557 | -
2-C-methyl-D-erythritol 2,4-cyclodiphosphate synthase | 2-phospho-4-(cytidine 5'-diphospho)-2-C-methyl-D-erythritol => 2-C-methyl-D-erythritol 2,4-cyclodiphosphate + CMP | cytosol | 4.6.1.12 | k141_44_147 | -
2C-methyl-D-erythritol 2,4 cyclodiphosphate dehydratase | 2-C-methyl-D-erythritol 2,4-cyclodiphosphate + NADH => 1-hydroxy-2-methyl-2-(E)-butenyl 4-diphosphate + H2O + NAD+ | cytosol | - | k141_34_21 | -
1-hydroxy-2-methyl-2-(E)-butenyl 4-diphosphate reductase (dmpp) | 1-hydroxy-2-methyl-2-(E)-butenyl 4-diphosphate + H+ + NADH => Dimethylallyl diphosphate + H2O + NAD+ | cytosol | 1.17.1.2 | k141_34_131 or k141_44_142 | -
Dimethylallyltranstransferase | Dimethylallyl diphosphate + Isopentenyl diphosphate => Geranyl diphosphate + Diphosphate | cytosol | 2.5.1.1 | k141_34_198 | -
Geranyltranstransferase | Geranyl diphosphate + Isopentenyl diphosphate => Farnesyl diphosphate + Diphosphate | cytosol | 2.5.1.10 | k141_34_198 or k141_34_24 | -
Octaprenyl pyrophosphate synthase | Farnesyl diphosphate + 5 Isopentenyl diphosphate => All-trans-Octaprenyl diphosphate + 5 Diphosphate | cytosol | 2.5.1.90 | k141_34_198 | -
1,4-dihydroxy-2-naphthoate octaprenyltransferase | 1,4-Dihydroxy-2-naphthoate + All-trans-Octaprenyl diphosphate => 2-Demethylmenaquinone 8 + CO2 + H+ + Diphosphate | cytosol | - | k141_6_153 | -
S-adenosylmethione:2-demethylmenaquinone methyltransferase | 2-Demethylmenaquinone 8 + S-Adenosyl-L-methionine => S-Adenosyl-L-homocysteine + H+ + Menaquinone 8 | cytosol | - | - | -
1,4-dihydroxy-2-naphthoate octaprenyltransferase | 1,4-Dihydroxy-2-naphthoate + H+ + All-trans-Octaprenyl diphosphate => 2-Demethylmenaquinol 8 + CO2 + Diphosphate | cytosol | 2.5.1.74 | k141_6_153 | -
Hydroxybenzoate octaprenyltransferase | 4-Hydroxybenzoate + All-trans-Octaprenyl diphosphate => 3-Octaprenyl-4-hydroxybenzoate + Diphosphate | cytosol | 2.5.1.39 | - | -
Octaprenyl-hydroxybenzoate decarboxylase | 3-Octaprenyl-4-hydroxybenzoate + H+ => 2-Octaprenylphenol + CO2 | cytosol | 4.1.1.98 | - | -
2-Octaprenylphenol hydroxylase | 2-Octaprenylphenol + 0.5 O2 => 2-Octaprenyl-6-hydroxyphenol | cytosol | - | k141_6_405 | -
Undecaprenyl diphosphate synthase | Farnesyl diphosphate + 8 Isopentenyl diphosphate + H+ => 8 Diphosphate + Undecaprenyl diphosphate | cytosol | 2.5.1.31 | k141_34_24 or (k141_34_198 and k141_34_24) | -
1-hydroxy-2-methyl-2-(E)-butenyl 4-diphosphate reductase (ipdp) | 1-hydroxy-2-methyl-2-(E)-butenyl 4-diphosphate + H+ + NADH => H2O + Isopentenyl diphosphate + NAD+ | cytosol | 1.17.1.2 | k141_34_131 or k141_44_142 | -
Thiazole phosphate synthesis | ATP + L-Cysteine + 1-deoxy-D-xylulose 5-phosphate + L-Tyrosine => 4-Hydroxy-benzyl alcohol + 4-Methyl-5-(2-phosphoethyl)-thiazole + L-Alanine + AMP + CO2 + H2O + H+ + Diphosphate | cytosol | - | k141_44_101 or k141_6_439 or k141_6_440 or (k141_44_101 and k141_6_439) or (k141_44_101 and k141_6_440) | -
Thiamine-phosphate diphosphorylase | 2-Methyl-4-amino-5-hydroxymethylpyrimidine diphosphate + 4-Methyl-5-(2-phosphoethyl)-thiazole + H+ => Diphosphate + Thiamin monophosphate | cytosol | 2.5.1.3 | k141_34_45 | -
Thiamine-phosphate kinase | ATP + Thiamin monophosphate => ADP + Thiamine diphosphate | cytosol | 2.7.4.16 | - | -
Thiamin pyrophosphatase | H2O + Thiamine diphosphate => H+ + Phosphate + Thiamin monophosphate | cytosol | 3.6.1.-, 3.6.1.15 | k141_6_299 | -
Alanine transaminase | L-Alanine + Pyridoxal 5'-phosphate => Pyridoxamine 5'-phosphate + Pyruvate | cytosol | - | k141_29_116 | -
Hypothetical enyme | H2O + Pyridoxamine 5'-phosphate => Phosphate + Pyridoxamine | cytosol | 3.1.3.74 | - | -
Pyridoxamine kinase | ATP + Pyridoxamine => ADP + H+ + Pyridoxamine 5'-phosphate | cytosol | 2.7.1.35 | k141_39_27 | -
Glutamyl-tRNA synthetase | ATP + L-Glutamate + TRNA (Glu) => AMP + L-Glutamyl-tRNA(Glu) + Diphosphate | cytosol | 6.1.1.17, 6.1.1.24 | k141_6_353 | -
Glutamyl-tRNA reductase | L-Glutamyl-tRNA(Glu) + H+ + NADPH => L-Glutamate 1-semialdehyde + NADP+ + TRNA (Glu) | cytosol | 1.2.1.70 | - | -
Glutamate-1-semialdehyde aminotransferase | L-Glutamate 1-semialdehyde <=> 5-Amino-4-oxopentanoate | cytosol | 5.4.3.8 | - | -
Porphobilinogen synthase | 2 5-Amino-4-oxopentanoate => 2 H2O + H+ + Porphobilinogen | cytosol | 4.2.1.24 | - | -
Hydroxymethylbilane synthase | H2O + 4 Porphobilinogen => Hydroxymethylbilane + 4 Ammonium | cytosol | 2.5.1.61, 4.3.1.8 | - | -
Uroporphyrinogen-III synthase | Hydroxymethylbilane => H2O + Uroporphyrinogen III | cytosol | 4.2.1.75 | - | -
Uroporphyrinogen decarboxylase (uroporphyrinogen III) | 4 H+ + Uroporphyrinogen III => 4 CO2 + Coproporphyrinogen III | cytosol | 4.1.1.37 | - | -
Coproporphyrinogen oxidase (O2 required) | Coproporphyrinogen III + 2 H+ + O2 => 2 CO2 + 2 H2O + Protoporphyrinogen IX | cytosol | 1.3.3.3 | k141_44_64 | -
Protoporphyrinogen oxidase (aerobic) | 1.5 O2 + Protoporphyrinogen IX => 3 H2O + Protoporphyrin | cytosol | 1.3.3.4 | - | -
Ferrochelatase | Fe2+ + Protoporphyrin => 2 H+ + Protoheme | cytosol | 4.99.1.1 | - | -
Oxygen Independent coproporphyrinogen-III oxidase | 2 S-Adenosyl-L-methionine + Coproporphyrinogen III => 2 CO2 + 2 5'-Deoxyadenosine + 2 L-Methionine + Protoporphyrinogen IX | cytosol | 1.3.98.3, 1.3.99.22 | k141_44_64 | -
5'-deoxyadenosine nuclosidase | 5'-Deoxyadenosine + H2O => 5'-deoxyribose + Adenine | cytosol | - | - | -
Pyridoxal 5-phosphate synthase | Glyceraldehyde 3-phosphate + L-Glutamine + D-Ribulose 5-phosphate <=> L-Glutamate + 3 H2O + H+ + Phosphate + Pyridoxal 5'-phosphate | cytosol | 4.3.3.6 | k141_41_91 or (k141_41_91 and k141_41_92) | -
D-alanine transaminase | D-Alanine + Pyridoxal 5'-phosphate => Pyridoxamine 5'-phosphate + Pyruvate | cytosol | - | k141_29_116 | -
5-amino-6-(5-phosphoribosylamino)uracil reductase | 5-Amino-6-(5'-phosphoribosylamino)uracil + H+ + NADPH => 5-Amino-6-(5'-phosphoribitylamino)uracil + NADP+ | cytosol | 1.1.1.193 | k141_6_122 | -
Pyrimidine phosphatase | 5-Amino-6-(5'-phosphoribitylamino)uracil + H2O => 4-(1-D-Ribitylamino)-5-aminouracil + Phosphate | cytosol | 3.1.3.-, 3.1.3.104 | k141_34_221 | -
Aspartate 1-decarboxylase | L-Aspartate + H+ => Beta-Alanine + CO2 | cytosol | 4.1.1.11, 4.1.1.15 | k141_27_27 | -
Pantothenate synthase | Beta-Alanine + ATP + (R)-Pantoate => AMP + H+ + (R)-Pantothenate + Diphosphate | cytosol | 6.3.2.1 | k141_38_4 | -
Pantothenate kinase | ATP + (R)-Pantothenate => D-4'-Phosphopantothenate + ADP + H+ | cytosol | 2.7.1.33 | k141_6_49 | -
Phosphopantothenate-cysteine ligase | D-4'-Phosphopantothenate + CTP + L-Cysteine => N-((R)-4-Phosphopantothenoyl)-L-cysteine + CMP + H+ + Diphosphate | cytosol | 6.3.2.5 | k141_6_48 | -
Phosphopantothenoylcysteine decarboxylase | N-((R)-4-Phosphopantothenoyl)-L-cysteine + H+ => CO2 + Pantetheine 4'-phosphate | cytosol | 4.1.1.36 | k141_6_48 | -
Pantetheine-phosphate adenylyltransferase | ATP + H+ + Pantetheine 4'-phosphate => Dephospho-CoA + Diphosphate | cytosol | 2.7.7.3 | k141_44_141 or k141_6_303 | -
Dephospho-CoA kinase | ATP + Dephospho-CoA => ADP + CoA + H+ | cytosol | 2.7.1.24 | k141_44_141 | -
3,4-Dihydroxy-2-butanone-4-phosphate synthase | D-Ribulose 5-phosphate => 3,4-dihydroxy-2-butanone 4-phosphate + Formate | cytosol | 4.1.99.12 | - | -
Erythrose 4-phosphate dehydrogenase | D-Erythrose 4-phosphate + H2O + NAD+ <=> 4-Phospho-D-erythronate + 2 H+ + NADH | cytosol | 1.2.1.72 | k141_34_133 | -
Erythronate 4-phosphate (4per) dehydrogenase | 4-Phospho-D-erythronate + NAD+ <=> H+ + NADH + 2-Oxo-3-hydroxy-4-phosphobutanoate | cytosol | 1.1.1.290 | k141_34_101 or k141_6_222 | -
R01195 | Reduced ferredoxin + H+ + NADP+ => Oxidized ferredoxin + NADPH | cytosol | - | k141_6_498 | -
GDP diphosphokinase | ATP + GDP => AMP + H+ + Guanosine 3',5'-bis(diphosphate) | cytosol | 2.7.6.5 | k141_34_181 or k141_34_209 | -
Guanosine-3',5'-bis(diphosphate) 3'-diphosphatase | H2O + Guanosine 3',5'-bis(diphosphate) => GDP + Diphosphate | cytosol | 3.1.7.2 | k141_34_181 or k141_34_209 | -
Glutathione oxidoreductase | Oxidized glutathione + H+ + NADPH <=> 2 Reduced glutathione + NADP+ | cytosol | 1.8.1.7 | - | -
Glutathione hydralase (periplasmic) | Reduced glutathione + H2O => Cys Gly + L-Glutamate | periplasm | 3.4.19.13 | - | -
GTP cyclohydrolase I | GTP + H2O => 2-Amino-4-hydroxy-6-(erythro-1,2,3-trihydroxypropyl)dihydropteridine triphosphate + Formate + H+ | cytosol | 3.5.4.16 | k141_6_130 | -
Dihydroneopterin triphosphate pyrophosphatase | 2-Amino-4-hydroxy-6-(erythro-1,2,3-trihydroxypropyl)dihydropteridine triphosphate + H2O => Dihydroneopterin monophosphate + H+ + Diphosphate | cytosol | 3.6.1.67 | k141_27_17 or k141_35_15 or k141_6_39 or k141_6_571 | -
Dihydroneopterin monophosphate dephosphorylase | Dihydroneopterin monophosphate + H2O => Dihydroneopterin + Phosphate | cytosol | 3.6.1.- | k141_27_17 or k141_35_15 or k141_36_38 or k141_6_39 | -
Dihydroneopterin aldolase reversible | Dihydroneopterin <=> 6-hydroxymethyl dihydropterin + Glycolaldehyde | cytosol | 4.1.2.25 | k141_6_128 | -
6-hydroxymethyl-dihydropterin pyrophosphokinase | 6-hydroxymethyl dihydropterin + ATP => 6-hydroxymethyl-dihydropterin pyrophosphate + AMP + H+ | cytosol | 2.7.6.3 | k141_6_128 | -
GTP diphosphokinase | ATP + GTP => AMP + Guanosine 3'-diphosphate 5'-triphosphate + H+ | cytosol | 2.7.6.5 | k141_34_181 or k141_34_209 | -
Guanosine 3'-diphosphate 5'-triphosphate 3'-diphosphatase | Guanosine 3'-diphosphate 5'-triphosphate + H2O => GTP + Diphosphate | cytosol | 3.1.7.2 | k141_34_209 | -
Guanosine-5'-triphosphate,3'-diphosphate diphosphatase | Guanosine 3'-diphosphate 5'-triphosphate + H2O => H+ + Phosphate + Guanosine 3',5'-bis(diphosphate) | cytosol | 3.6.1.11, 3.6.1.40 | k141_30_7 | -
Hydroxyethylthiazole kinase | 4-Methyl-5-(2-hydroxyethyl)-thiazole + ATP => 4-Methyl-5-(2-phosphoethyl)-thiazole + ADP + H+ | cytosol | 2.7.1.50 | k141_34_47 | -
Hydroxymethylpyrimidine kinase (ATP) | 4-Amino-5-hydroxymethyl-2-methylpyrimidine + ATP => 4-Amino-2-methyl-5-phosphomethylpyrimidine + ADP + H+ | cytosol | 2.7.1.49 | k141_34_45 | -
Phosphomethylpyrimidine kinase | 4-Amino-2-methyl-5-phosphomethylpyrimidine + ATP => 2-Methyl-4-amino-5-hydroxymethylpyrimidine diphosphate + ADP | cytosol | 2.7.4.7 | k141_34_45 or k141_39_27 | -
Lipoyl-adenylate protein ligase | Lipoyl-AMP => AMP + Lipoate (protein bound) | cytosol | - | k141_7_25 | -
L threonine kinase | ATP + L-Threonine => ADP + H+ + L-Threonine O-3-phosphate | cytosol | 2.7.1.177 | k141_6_516 | -
NAD diphosphatase | H2O + NAD+ => AMP + 2 H+ + NMN | cytosol | 3.6.1.22, 3.6.1.9 | k141_29_175 or k141_7_16 | -
Nicotinamide-nucleotide adenylyltransferase | ATP + H+ + NMN => NAD+ + Diphosphate | cytosol | 2.7.7.1, 2.7.7.18 | k141_29_113 | -
NAD kinase | ATP + NAD+ => ADP + H+ + NADP+ | cytosol | 2.7.1.23 | k141_29_133 | -
NAD nucleosidase | H2O + NAD+ => ADPribose + H+ + Nicotinamide | cytosol | 3.2.2.5, 3.2.2.6, 3.5.1.- | - | -
Nicotinamidase | H2O + Nicotinamide => Nicotinate + Ammonium | cytosol | 3.5.1.19 | k141_29_80 | -
Nicotinic acid mononucleotide pyrophosphorylase | ATP + H2O + Nicotinate + 5-Phospho-alpha-D-ribose 1-diphosphate => ADP + Nicotinate D-ribonucleotide + Phosphate + Diphosphate | cytosol | 6.3.4.21 | k141_6_301 | -
NAD synthase (nh3) | ATP + Deamino-NAD+ + Ammonium => AMP + H+ + NAD+ + Diphosphate | cytosol | 6.3.1.5, 6.3.5.1 | k141_34_223 | -
Naphthoate synthase | O-Succinylbenzoyl-CoA => CoA + 1,4-Dihydroxy-2-naphthoate | cytosol | 4.1.3.36 | - | -
PDBL_3 | Dihydroxyacetone phosphate + L-Glutamine + D-Ribulose 5-phosphate => L-Glutamate + 3 H2O + H+ + Phosphate + Pyridoxal 5'-phosphate | cytosol | - | k141_41_91 and k141_41_92 | -
PDBL_4 | Dihydroxyacetone phosphate + L-Glutamine + Alpha-D-Ribose 5-phosphate => L-Glutamate + 3 H2O + H+ + Phosphate + Pyridoxal 5'-phosphate | cytosol | - | k141_41_91 and k141_41_92 | -
Quinolinate synthase | Dihydroxyacetone phosphate + Iminoaspartate => 2 H2O + Phosphate + Quinolinate | cytosol | 2.5.1.72 | - | -
Nicotinate-nucleotide diphosphorylase (carboxylating) | 2 H+ + 5-Phospho-alpha-D-ribose 1-diphosphate + Quinolinate => CO2 + Nicotinate D-ribonucleotide + Diphosphate | cytosol | 2.4.2.19 | - | -
Riboflavin synthase | 2 6,7-Dimethyl-8-(1-D-ribityl)lumazine => 4-(1-D-Ribitylamino)-5-aminouracil + Riboflavin C17H20N4O6 | cytosol | 2.5.1.9 | - | -
Riboflavin kinase | ATP + Riboflavin C17H20N4O6 => ADP + FMN C17H19N4O9P + H+ | cytosol | 2.7.1.26 | k141_6_173 | -
FMN adenylyltransferase | ATP + FMN C17H19N4O9P + H+ => FAD + Diphosphate | cytosol | 2.7.7.2 | k141_6_173 | -
FMN reductase | FMN C17H19N4O9P + H+ + NADH => Reduced FMN + NAD+ | cytosol | 1.5.1.-, 1.5.1.36, 1.5.1.39, 1.5.1.41, 1.5.1.42 | k141_7_28 | -
Tyrosine lyase | S-Adenosyl-L-methionine + NADPH + L-Tyrosine => P-Cresol + 5'-Deoxyadenosine + Dehydroglycine + H+ + L-Methionine + NADP+ | cytosol | 4.1.99.19 | k141_6_440 | -
3-methyl-2-oxobutanoate hydroxymethyltransferase | 3-Methyl-2-oxobutanoate + H2O + 5,10-Methylenetetrahydrofolate => 2-Dehydropantoate + 5,6,7,8-Tetrahydrofolate | cytosol | 2.1.2.11 | - | -
2-dehydropantoate 2-reductase | 2-Dehydropantoate + H+ + NADPH => NADP+ + (R)-Pantoate | cytosol | 1.1.1.169 | k141_6_469 or k141_6_470 | -
4-Hydroxy-L-threonine kinase | 4-Hydroxy-L-threonine + ATP => ADP + H+ + O-Phospho-4-hydroxy-L-threonine | cytosol | 2.7.1 | - | -
4-Hydroxy-L-threonine synthase | H2O + O-Phospho-4-hydroxy-L-threonine => 4-Hydroxy-L-threonine + Phosphate | cytosol | 4.2.3.1 | k141_29_117 | -
Pyridoxine 5-phosphate phosphatase | H2O + Pyridoxine 5'-phosphate => Phosphate + Pyridoxine | cytosol | 3.1.3.74 | - | -
Pyridoxine kinase | ATP + Pyridoxine => ADP + H+ + Pyridoxine 5'-phosphate | cytosol | 2.7.1.35 | k141_39_27 | -

Genes: k141_29_117, k141_44_112, k141_6_479, k141_6_517, k141_44_23, k141_29_116, k141_6_122, k141_27_27, k141_6_557, k141_44_64, k141_29_79, k141_6_129, k141_6_141, k141_6_142, k141_34_124, k141_6_153, k141_6_128, k141_34_198, k141_34_131, k141_44_142, k141_27_17, k141_35_15, k141_36_38, k141_6_39, k141_6_571, k141_44_141, k141_6_469, k141_6_470, k141_34_20, k141_6_17, k141_34_133, k141_6_173, k141_7_28, k141_6_498, k141_34_181, k141_34_209, k141_6_353, k141_34_24, k141_6_130, k141_30_7, k141_34_47, k141_34_45, k141_7_25, k141_6_516, k141_34_21, k141_44_147, k141_6_260, k141_29_175, k141_7_16, k141_29_133, k141_34_223, k141_6_301, k141_29_113, k141_29_80, k141_6_405, k141_38_4, k141_41_91, k141_41_92, k141_34_101, k141_6_222, k141_34_221, k141_39_27, k141_6_49, k141_6_48, k141_6_303, k141_6_299, k141_44_101, k141_6_439, k141_6_440

Subsystem: Cofactor and Prosthetic Group Biosynthesis